5-aminoimidazole ribonucleotide biosynthesis II in an organism or community that the file does not name
Subsystem of BPE_RA11 (Devlin-Moyer/macaw), a genome-scale metabolic model of an organism or community that the file does not name. It holds 5 reactions and 5 genes.

reaction | equation | compartment | EC | gene rule | PMID
phosphoribosylaminemdashglycine ligase;phosphoribosylglycinamidine synthetase;phosphoribosylglycinamide ligase | 5-phospho-beta-D-ribosylamine + ATP + glycine → N1-(5-phospho-beta-D-ribosyl)glycinamide + ADP + H+ + phosphate | system | 6.3.4.13 | BP2309 | -
phosphoribosylglycinamide formyltransferase | N1-(5-phospho-beta-D-ribosyl)glycinamide + ATP + formate → N2-formyl-N1-(5-phospho-beta-D-ribosyl)glycinamide + ADP + H+ + phosphate | system | - | BP0702 | -
phosphoribosylformylglycinamidine synthase;phosphoribosylformylglycinamide synthetase;phosphoribosylformylglycinamidine synthetase | N2-formyl-N1-(5-phospho-beta-D-ribosyl)glycinamide + ATP + L-glutamine + H2O → 2-(formamido)-N1-(5-phospho-beta-D-ribosyl)acetamidine + ADP + L-glutamate + H+ + phosphate | system | 6.3.5.3 | BP2668 | -
phosphoribosylformylglycinamide cyclo-ligase;phosphoribosylaminoimidazole synthetase;phosphoribosylformylglycinamidine cyclo-ligase | 2-(formamido)-N1-(5-phospho-beta-D-ribosyl)acetamidine + ATP → 5-amino-1-(5-phospho-beta-D-ribosyl)imidazole + ADP + H+ + phosphate | system | 6.3.3.1 | BP0242 | -
phosphoribosylpyrophosphate amidotransferase;amidophosphoribosyltransferase | 5-phospho-beta-D-ribosylamine + L-glutamate + diphosphate ⇌ L-glutamine + 5-phospho-alpha-D-ribose 1-diphosphate + H2O | system | 2.4.2.14 | BP1415 | -